One subsystem of Lactobacillus rhamnosus strain 24 (Tjmoutinho/Lactobacillus), a genome-scale metabolic model of Lacticaseibacillus rhamnosus: 9 reactions and 10 genes.
The model file names no subsystems; reactions are grouped by the subsystem or pathway that their identifiers have in BiGG, VMH, KEGG or MetaCyc, so a group may be only a fragment of its pathway.

1. ATP:(R)-mevalonate 5-phosphotransferase, EC 2.7.1.36
   ATP + Mevalonic acid <-> ADP + H+ + 5-phosphomevalonate  (cytosol)
   Genes: 47715__SBML_DOTCSBML_DOT__peg_._172

2. ATP:(R)-5-phosphomevalonate phosphotransferase, EC 2.7.4.2
   ATP + H+ + 5-phosphomevalonate <-> ADP + 5-diphosphomevalonate  (cytosol)
   Genes: 47715__SBML_DOTCSBML_DOT__peg_._2454

3. ATP:(R)-5-diphosphomevalonate carboxy-lyase (adding ATP; isopentenyl-diphosphate-forming), EC 4.1.1.33
   ATP + 5-diphosphomevalonate -> ADP + Phosphate + CO2 + Isopentenyldiphosphate  (cytosol)
   Genes: 47715__SBML_DOTCSBML_DOT__peg_._171

4. trans,trans-Farnesyl-diphosphate:isopentenyl-diphosphate farnesyltranstransferase, EC 2.5.1.29
   Isopentenyldiphosphate + Farnesyldiphosphate -> PPi + H+ + Geranylgeranyl diphosphate  (cytosol)
   Genes: (47715__SBML_DOTCSBML_DOT__peg_._1108 or 47715__SBML_DOTCSBML_DOT__peg_._749) or 47715__SBML_DOTCSBML_DOT__peg_._1107

5. Isopentenyl-diphosphate delta3-delta2-isomerase, EC 5.3.3.2
   Isopentenyldiphosphate <-> DMAPP  (cytosol)
   Genes: 47715__SBML_DOTCSBML_DOT__peg_._170

6. Dimethylallyl-diphosphate:isopentenyl-diphosphate, EC 2.5.1.1
   Isopentenyldiphosphate + DMAPP -> PPi + H+ + Geranyldiphosphate  (cytosol)
   Genes: 47715__SBML_DOTCSBML_DOT__peg_._27

7. Geranyl-diphosphate:isopentenyl-diphosphate geranyltrans-transferase, EC 2.5.1.10
   Isopentenyldiphosphate + Geranyldiphosphate -> PPi + H+ + Farnesyldiphosphate  (cytosol)
   Genes: 47715__SBML_DOTCSBML_DOT__peg_._27 or 47715__SBML_DOTCSBML_DOT__peg_._27

8. Undecaprenyl diphosphate synthase, EC 2.5.1.31
   8 Isopentenyldiphosphate + Farnesyldiphosphate <-> 8 PPi + 8 H+ + Bactoprenyl diphosphate  (cytosol)
   Genes: 47715__SBML_DOTCSBML_DOT__peg_._85

9. (R)-Mevalonate:NAD+ oxidoreductase (CoA-acetylating), EC 1.1.1.88
   2 NAD + CoA + Mevalonic acid <-> 2 NADH + 2 H+ + HMG-CoA  (cytosol)
   Genes: 47715__SBML_DOTCSBML_DOT__peg_._2651

Genes: 47715__SBML_DOTCSBML_DOT__peg_._1108, 47715__SBML_DOTCSBML_DOT__peg_._749, 47715__SBML_DOTCSBML_DOT__peg_._1107, 47715__SBML_DOTCSBML_DOT__peg_._170, 47715__SBML_DOTCSBML_DOT__peg_._171, 47715__SBML_DOTCSBML_DOT__peg_._172, 47715__SBML_DOTCSBML_DOT__peg_._2651, 47715__SBML_DOTCSBML_DOT__peg_._27, 47715__SBML_DOTCSBML_DOT__peg_._2454, 47715__SBML_DOTCSBML_DOT__peg_._85

Subsystem: Terpenoid backbone biosynthesis